Path2Models BMID000000140501: C5-Branched dibasic acid metabolism
Organism: Streptococcus thermophilus (strain CNRZ 1066)
5 reactions and 11 genes.
The model assigns no subsystems; reactions are grouped by the KEGG pathway of their KEGG reaction, so a group may be only a fragment of its pathway. Arrows are two-way because the pipeline did not curate directions.

reaction | equation | compartment | EC | gene rule | PMID
R03898 | H2O + citraconate(2-) ⇌ D-erythro-3-methylmalate(2-) | intracellular | 4.2.1.35 | str1200 or str1201 | -
(2R,3S)-3-methylmalate:NAD+ oxidoreductase | NADH(2-) + CO(2) + 2-oxobutanoate ⇌ D-erythro-3-methylmalate(2-) + NAD(+) | intracellular | 1.1.1.85, 1.1.1.n5 | str1202 | -
(R)-2-Methylmalate hydro-lyase | H2O + citraconate(2-) ⇌ D-citramalate(2-) | intracellular | 4.2.1.35 | str1200 or str1201 | -
pyruvate:pyruvate acetaldehydetransferase (decarboxylating) | H(+) + 2 pyruvate ⇌ CO(2) + 2-acetyllactate | intracellular | 2.2.1.6, 4.1.3.18 | str0923 or str1872 or str1873 or MetaCyc_GHWB_957_MONOMER or MetaCyc_GHWB_1847_MONOMER or MetaCyc_GHWB_1848_MONOMER | -
2-Acetolactate carboxy-lyase | H(+) + 2-acetyllactate ⇌ CO(2) + (R)-acetoin | intracellular | 4.1.1.5 | str0924 or MetaCyc_GHWB_958_MONOMER | -

Genes: str1200, str1201, str1202, str0923, str1872, str1873, MetaCyc_GHWB_957_MONOMER, MetaCyc_GHWB_1847_MONOMER, MetaCyc_GHWB_1848_MONOMER, str0924, MetaCyc_GHWB_958_MONOMER